Phenylalanine metabolism in Hafnia alvei FB1
Subsystem of AGORA2 Hafnia alvei FB1, a genome-scale metabolic model of Hafnia alvei FB1, version 2.01. It holds 12 reactions and 16 genes.
Reactions are grouped by the subsystem they have in other AGORA2 strains.

reaction | equation | compartment | EC | gene rule | PMID
DDPA: 3-deoxy-D-arabino-heptulosonate 7-phosphate synthetase | D-Erythrose 4-phosphate + H2O + Phosphoenolpyruvate → 2-Dehydro-3-deoxy-D-arabino-heptonate 7-phosphate + phosphate | cytoplasm | 4.1.2.15 | unknown gene and (AT03_RS10715 or AT03_RS06990 or AT03_RS04945) and unknown gene | -
DHQS: 3-dehydroquinate synthase | 2-Dehydro-3-deoxy-D-arabino-heptonate 7-phosphate → 3-Dehydroquinate + phosphate | cytoplasm | 4.2.3.4 | AT03_RS20565 | -
DHQTi: 3-dehydroquinate dehydratase, irreversible | 3-Dehydroquinate → 3-Dehydroshikimate + H2O | cytoplasm | 4.2.1.10 | AT03_RS19745 | -
SHK3Dr: shikimate dehydrogenase | 3-Dehydroshikimate + H+ + NADPH ⇌ NADP+ + Shikimate | cytoplasm | 1.1.1.25 | AT03_RS20100 or AT03_RS04425 | -
SHKK: shikimate kinase | ATP + Shikimate → ADP + H+ + Shikimate 5-phosphate | cytoplasm | 2.7.1.71 | AT03_RS20570 | -
PSCVT: 3-phosphoshikimate 1-carboxyvinyltransferase | Phosphoenolpyruvate + Shikimate 5-phosphate ⇌ 5-O-(1-Carboxyvinyl)-3-phosphoshikimate + phosphate | cytoplasm | 2.5.1.19 | AT03_RS08285 | -
CHORS: chorismate synthase | 5-O-(1-Carboxyvinyl)-3-phosphoshikimate → chorismate + phosphate | cytoplasm | 4.2.3.5 | AT03_RS15045 | -
LARGNAT: L-arogenate:2-oxoglutarate aminotransferase | L-Arogenate + Oxaloacetate ⇌ L-aspartate + Prephenate | cytoplasm | 2.6.1.57 | AT03_RS20025 or AT03_RS03735 | -
PPNDH: prephenate dehydratase | H+ + Prephenate → CO2 + H2O + keto-phenylpyruvate | cytoplasm | 4.2.1.51 | AT03_RS04955 | -
PHETA1: Phenylalanine Transaminase | 2-Oxoglutarate + L-phenylalanine ⇌ L-glutamate + keto-phenylpyruvate | cytoplasm | 2.6.1.1, 2.6.1.42, 2.6.1.5, 2.6.1.57, 2.6.1.58, 2.6.1.9 | AT03_RS20025 or (AT03_RS07770 and unknown gene) or AT03_RS03735 | -
r0545: Phenylacetaldehyde:NAD+ Oxidoreductase Phenylalanine Metabolism Styrene Degradation | H2O + NAD+ + phenylacetaldehyde → 2 H+ + NADH + phenylacetate | cytoplasm | 1.2.1.5 | AT03_RS19255 | -
PACCOAL: Phenylacetate Coenzyme A Ligase | ATP + CoA + phenylacetate → AMP + phenylacetyl-CoA(4-) + Diphosphate | cytoplasm | 6.2.1.30 | AT03_RS05985 | -